Cholesterol degradation in an organism or community that the file does not name
Subsystem of 638_or_mb1_mdr_rdr_dp_mb2_lib_bz_fix (emmaatlls/git_repository_emma), a genome-scale metabolic model of an organism or community that the file does not name. It holds 29 reactions and 3 genes.
The model file names no subsystems; reactions are grouped by the subsystem or pathway that their identifiers have in BiGG, VMH, KEGG or MetaCyc, so a group may be only a fragment of its pathway.

reaction | equation | compartment | EC | gene rule | PMID
CHOD: MNXR6103 | Chsterol c + O2 -> Cholest-4-en-3-one + Hydrogen peroxide | cytosol | - | PIEJJB_02048 | -
CYP1: MNXR19061 | H+ + Nicotinamide adenine dinucleotide - reduced + O2 + Cholest-4-en-3-one -> H2O + Nicotinamide adenine dinucleotide + 26-Hydroxycholest-4-en-3-one | cytosol | - | - | -
CYP2 | 26-Hydroxycholest-4-en-3-one + Nicotinamide adenine dinucleotide -> H+ + Nicotinamide adenine dinucleotide - reduced + 26-Oxocholest-4-en-3-one | cytosol | - | - | -
CYP3 | H+ + Nicotinamide adenine dinucleotide - reduced + O2 + 26-Oxocholest-4-en-3-one -> 26-Carboxycholest-4-en-3-one + H2O + Nicotinamide adenine dinucleotide | cytosol | - | - | -
FADD17: MNXR86378 | ATP + 26-Carboxycholest-4-en-3-one + Coenzyme A + 3 H+ -> ADP + CoA-cholest-4-en-3-one C8 side chain + Phosphate | cytosol | - | - | -
FADE281: MNXR87732 | Flavin adenine dinucleotide oxidized + CoA-cholest-4-en-3-one C8 side chain -> Flavin adenine dinucleotide reduced + CoA-24-ene-cholest-4-en-3-one C8 side chain | cytosol | - | - | -
ECHA191 | CoA-24-ene-cholest-4-en-3-one C8 side chain + H2O <-> CoA-24-hydroxy-cholest-4-en-3-one C8 side chain | cytosol | - | - | -
FADB2 | CoA-24-hydroxy-cholest-4-en-3-one C8 side chain + Nicotinamide adenine dinucleotide -> H+ + Nicotinamide adenine dinucleotide - reduced + CoA-24-one-cholest-4-en-3-one C8 side chain | cytosol | - | - | -
FADE51: MNXR76950 | Coenzyme A + CoA-24-one-cholest-4-en-3-one C8 side chain -> CoA-cholest-4-en-3-one C5 side chain + Propanoyl-CoA | cytosol | - | - | -
CHOLCOA: MNXR87732 | Flavin adenine dinucleotide oxidized + CoA-cholest-4-en-3-one C5 side chain -> Flavin adenine dinucleotide reduced + CoA-22-ene-cholest-4-en-3-one C5 side chain | cytosol | - | - | -
ECHA192 | CoA-22-ene-cholest-4-en-3-one C5 side chain + H2O <-> CoA-22-hydroxy-cholest-4-en-3-one C5 side chain | cytosol | - | - | -
FADB3 | CoA-22-hydroxy-cholest-4-en-3-one C5 side chain + Nicotinamide adenine dinucleotide -> H+ + Nicotinamide adenine dinucleotide - reduced + CoA-22-one-cholest-4-en-3-one C5 side chain | cytosol | - | - | -
FADE52: MNXR22325 | Coenzyme A + CoA-22-one-cholest-4-en-3-one C5 side chain -> Acetyl-CoA + CoA-cholest-4-en-3-one C3 side chain | cytosol | - | - | -
FADE282: MNXR87738 | Flavin adenine dinucleotide oxidized + CoA-cholest-4-en-3-one C3 side chain -> Flavin adenine dinucleotide reduced + CoA-20-ene-cholest-4-en-3-one C5 side chain | cytosol | - | - | -
ECHA193 | CoA-20-ene-cholest-4-en-3-one C5 side chain + H2O <-> CoA-20-hydroxy-cholest-4-en-3-one C5 side chain | cytosol | - | - | -
PRCOA1: MNXR76960 | CoA-20-hydroxy-cholest-4-en-3-one C5 side chain -> Androst-4-ene-3,17-dione + 4 H+ + Propanoyl-CoA | cytosol | - | - | -
KSTD: MNXR85993 | Androst-4-ene-3,17-dione + Nicotinamide adenine dinucleotide -> Androsta-1,4-diene-3,17-dione + H+ + Nicotinamide adenine dinucleotide - reduced | cytosol | - | - | -
KSH: R09860 | Androsta-1,4-diene-3,17-dione + H+ + Nicotinamide adenine dinucleotide - reduced + O2 -> 9alpha-Hydroxyandrosta-1,4-diene-3,17-dione + H2O + Nicotinamide adenine dinucleotide | cytosol | - | - | -
3HSA: MNXR19078 | 9alpha-Hydroxyandrosta-1,4-diene-3,17-dione -> Secophenol | cytosol | - | - | -
HSA: MNXR75761 | Reduced FMN + O2 + Secophenol -> FMN + H2O + 3,4-Dihydroxy-9,10-secoandrosta-1,3,5(10)-triene-9,17-dione | cytosol | - | PIEJJB_01058 | -
HSAC: R04597 | 3,4-Dihydroxy-9,10-secoandrosta-1,3,5(10)-triene-9,17-dione + O2 -> 9,10-disecoandrosta-1(10),2-dien-4-oate + H+ | cytosol | - | - | -
HDAD: MNXR76953 | 9,10-disecoandrosta-1(10),2-dien-4-oate + H2O -> (2Z,4Z)-2-Hydroxyhexa-2,4-dienoic acid + 3-[(3aS,4S,7aS)-7a-Methyl-1,5-dioxo-octahydro-1H-inden-4-yl]propanoic acid | cytosol | - | PIEJJB_03547 | -
HSAE: R09960 | H2O + (2Z,4Z)-2-Hydroxyhexa-2,4-dienoic acid -> 4-Hydroxy-2-oxohexanoic acid + H+ | cytosol | - | - | -
HIPA | H+ + Nicotinamide adenine dinucleotide - reduced + 3-[(3aS,4S,7aS)-7a-Methyl-1,5-dioxo-octahydro-1H-inden-4-yl]propanoic acid -> Nicotinamide adenine dinucleotide + 3-[(3aS,4S,7aS)-7a-Methyl-1-hydroxy-5-oxo-octahydro-1H-inden-4-yl]propanoic acid | cytosol | - | - | -
IPDAB | ATP + Coenzyme A + 3-[(3aS,4S,7aS)-7a-Methyl-1-hydroxy-5-oxo-octahydro-1H-inden-4-yl]propanoic acid -> AMP + Diphosphate + 5-hydroxy-3-[(3aS,4S,5R,7aS)-7a-methyl-1,5-dioxo-octahydro-1H-inden-4-yl]propanoyl-CoA | cytosol | - | - | -
FADE30: MNXR87739 | Flavin adenine dinucleotide oxidized + 5-hydroxy-3-[(3aS,4S,5R,7aS)-7a-methyl-1,5-dioxo-octahydro-1H-inden-4-yl]propanoyl-CoA -> Flavin adenine dinucleotide reduced + (2E)-3-[(3aS,4S,5R,7aS)-5-hydroxy-7a-methyl-1-oxo-octahydro-1H-inden-4-yl]prop-2-enoyl-CoA | cytosol | - | - | -
ECHA20: MNXR84970 | H2O + (2E)-3-[(3aS,4S,5R,7aS)-5-hydroxy-7a-methyl-1-oxo-octahydro-1H-inden-4-yl]prop-2-enoyl-CoA -> 3-[(3aS,4S,5R,7aS)-5-hydroxy-7a-methyl-1-oxo-octahydro-1H-inden-4-yl]-3-hydroxypropanoyl-CoA | cytosol | - | - | -
CHCD: MNXR22345 | 3-[(3aS,4S,5R,7aS)-5-hydroxy-7a-methyl-1-oxo-octahydro-1H-inden-4-yl]-3-hydroxypropanoyl-CoA + Nicotinamide adenine dinucleotide -> H+ + 3-[(3aS,4S,5R,7aS)-5-hydroxy-7a-methyl-1-oxo-octahydro-1H-inden-4-yl]-3-oxopropanoyl-CoA + Nicotinamide adenine dinucleotide - reduced | cytosol | - | - | -
HIAA | H2O + 3-[(3aS,4S,5R,7aS)-5-hydroxy-7a-methyl-1-oxo-octahydro-1H-inden-4-yl]-3-oxopropanoyl-CoA -> Acetyl-CoA + 3-[(3aS,4S,5R,7aS)-5-hydroxy-7a-methyl-1-oxo-octahydro-1H-indene-4-carboxylate | cytosol | - | - | -